De Novo Triacylglycerol Biosynthesis TG(18:3(9Z,12Z,15Z)/20:5(5Z,8Z,11Z,14Z,17Z)/22:4(7Z,10Z,13Z,16Z)) (SMP0075960, PW076976)

Organism: Bos taurus
Category: Metabolic

Description:
A triglyceride (TG, triacylglycerol, TAG, or triacylglyceride) is an ester derived from glycerol and three fatty acids. Triglycerides are the main constituents of body fat in humans and other animals, as well as vegetable fat. They are also present in the blood to enable the bidirectional transference of adipose fat and blood glucose from the liver, and are a major component of human skin oils (Wikipedia). De novo biosynthesis of triglycerides is also known as the phosphatidic acid pathway, and it is mainly associated with the liver and adipose tissue. All membrane-localized enzymes are coloured dark green in the image. First, dihydroxyacetone phosphate (or glycerone phosphate) from glycolysis is used by the cytosolic enzyme glycerol-3-phosphate dehydrogenase [NAD(+)] to synthesize sn-glycerol 3-phosphate. Second, the mitochondrial outer membrane enzyme glycerol-3-phosphate acyltransferase esterifies an acyl-group to the sn-1 position of sn-glycerol 3-phosphate to form 1-acyl-sn-glycerol 3-phosphate (lysophosphatidic acid or LPA). The next three steps are localized to the endoplasmic reticulum membrane. The enzyme 1-acyl-sn-glycerol-3-phosphate acyltransferase converts LPA into phosphatidic acid (1,2-diacyl-sn-glycerol 3-phosphate) by esterifying an acyl-group to the sn-2 position of the glycerol backbone. Next, magnesium-dependent phosphatidate phosphatase catalyzes the conversion of phosphatidic acid into diacylglycerol. Last, the enzyme diacylglycerol O-acyltransferase synthesizes triacylglycerol from diacylglycerol and a fatty acyl-CoA.

Reactions and transport:
1. NADH + Dihydroxyacetone phosphate + Hydrogen Ion => NAD + Glycerol 3-phosphate; catalysed by Glycerol-3-phosphate dehydrogenase [NAD(+)], cytoplasmic (GPD1)
2. alpha-Linolenoyl-CoA + Glycerol 3-phosphate => Coenzyme A + LPA(18:3(9Z,12Z,15Z)/0:0); catalysed by Dihydroxyacetone phosphate acyltransferase (GNPAT)
3. Transport: LPA(18:3(9Z,12Z,15Z)/0:0) [Mitochondrial Outer Membrane] => LPA(18:3(9Z,12Z,15Z)/0:0) [Endoplasmic Reticulum Membrane]
4. Eicosapentaenoyl-CoA + LPA(18:3(9Z,12Z,15Z)/0:0) => Coenzyme A + PA(18:3(9Z,12Z,15Z)/20:5(5Z,8Z,11Z,14Z,17Z)); catalysed by 1-acyl-sn-glycerol-3-phosphate acyltransferase alpha (AGPAT1)
5. Water + PA(18:3(9Z,12Z,15Z)/20:5(5Z,8Z,11Z,14Z,17Z)) => DG(18:3(9Z,12Z,15Z)/20:5(5Z,8Z,11Z,14Z,17Z)/0:0) + Phosphate; catalysed by Lipin 1 (LPIN1)
6. DG(18:3(9Z,12Z,15Z)/20:5(5Z,8Z,11Z,14Z,17Z)/0:0) + Adrenoyl-CoA => Coenzyme A + TG(18:3(9Z,12Z,15Z)/20:5(5Z,8Z,11Z,14Z,17Z)/22:4(7Z,10Z,13Z,16Z)); catalysed by Diacylglycerol O-acyltransferase 1 (DGAT1)

Linked pathways:
Glycolysis via Dihydroxyacetone phosphate

Proteins:
Glycerol-3-phosphate dehydrogenase [NAD(+)], cytoplasmic (GPD1, Q5EA88); Dihydroxyacetone phosphate acyltransferase (GNPAT, A4IF87); Lipin 1 (LPIN1, E1BPE8); Diacylglycerol O-acyltransferase 1 (DGAT1, Q8MK44); 1-acyl-sn-glycerol-3-phosphate acyltransferase alpha (AGPAT1, Q95JH2)

Metabolites:
Adrenoyl-CoA; Coenzyme A; DG(18:3(9Z,12Z,15Z)/20:5(5Z,8Z,11Z,14Z,17Z)/0:0); Dihydroxyacetone phosphate; Eicosapentaenoyl-CoA; Glycerol 3-phosphate; Hydrogen Ion; LPA(18:3(9Z,12Z,15Z)/0:0); NAD; NADH; PA(18:3(9Z,12Z,15Z)/20:5(5Z,8Z,11Z,14Z,17Z)); Phosphate; TG(18:3(9Z,12Z,15Z)/20:5(5Z,8Z,11Z,14Z,17Z)/22:4(7Z,10Z,13Z,16Z)); Water; alpha-Linolenoyl-CoA

References:
PMID 8944226